Phosphonate and phosphinate metabolism in an organism or community that the file does not name
Subsystem of unknown_taxon_SEED_model (freiburgermsu/CommScores), a genome-scale metabolic model of an organism or community that the file does not name. It holds 4 reactions and 14 genes.
The model file names no subsystems; reactions are grouped by the subsystem or pathway that their identifiers have in BiGG, VMH, KEGG or MetaCyc, so a group may be only a fragment of its pathway.

1. (2-Aminoethyl)phosphonate:pyruvate aminotransferase, EC 2.6.1.37
   Pyruvate + Ciliatine ⇌ L-Alanine + Phosphonoacetaldehyde  (cytosol)
   Genes: RP1_S2_assembly.RAST.CDS.2250 or RP1_S2_assembly.RAST.CDS.2250_mRNA

2. 2-Phosphonoacetaldehyde phosphonohydrolase, EC 3.11.1.1
   H2O + Phosphonoacetaldehyde → Phosphate + H+ + Acetaldehyde  (cytosol)
   Genes: RP1_S2_assembly.RAST.CDS.2251 or RP1_S2_assembly.RAST.CDS.2251_mRNA

3. ATP:methylphosphonate 5-triphosphoribosyltransferase, EC 2.7.8.37
   ATP + (methyl)phosphonate → Adenine + RPnTP  (cytosol)
   Genes: (RP1_S2_assembly.RAST.CDS.4799 or RP1_S2_assembly.RAST.CDS.4799_mRNA) and (RP1_S2_assembly.RAST.CDS.4800 or RP1_S2_assembly.RAST.CDS.4800_mRNA) and (RP1_S2_assembly.RAST.CDS.4798 or RP1_S2_assembly.RAST.CDS.4798_mRNA) and (RP1_S2_assembly.RAST.CDS.4795 or RP1_S2_assembly.RAST.CDS.4795_mRNA)

4. RXN0-6733, EC 3.6.1.63
   H2O + RPnTP → PPi + 2 H+ + 1-O-(methylphosphinato)-5-O-phosphonato-alpha-D-ribofuranose  (cytosol)
   Genes: RP1_S2_assembly.RAST.CDS.4794 or RP1_S2_assembly.RAST.CDS.4794_mRNA

Genes: RP1_S2_assembly.RAST.CDS.2251, RP1_S2_assembly.RAST.CDS.2251_mRNA, RP1_S2_assembly.RAST.CDS.2250, RP1_S2_assembly.RAST.CDS.2250_mRNA, RP1_S2_assembly.RAST.CDS.4799, RP1_S2_assembly.RAST.CDS.4799_mRNA, RP1_S2_assembly.RAST.CDS.4800, RP1_S2_assembly.RAST.CDS.4800_mRNA, RP1_S2_assembly.RAST.CDS.4798, RP1_S2_assembly.RAST.CDS.4798_mRNA, RP1_S2_assembly.RAST.CDS.4795, RP1_S2_assembly.RAST.CDS.4795_mRNA, RP1_S2_assembly.RAST.CDS.4794, RP1_S2_assembly.RAST.CDS.4794_mRNA